One subsystem of AGORA2 Escherichia coli O157 H7 str EC4191, a genome-scale metabolic model of Escherichia coli O157 H7 str EC4191, version 2.01: 11 reactions and 12 genes.

1. Acetyl Coenzyme A C-Acetyltransferase, EC 2.3.1.9
   2 Acetyl-CoA ⇌ Acetoacetyl-CoA + CoA  (cytosol)
   Genes: (EC4191_RS0110625 or EC4191_RS0119810) or (EC4191_RS0119810 or EC4191_RS0102195 or EC4191_RS0110625)

2. anthranilate synthase, EC 4.1.3.27
   chorismate + L-glutamine → anthranilate + L-glutamate + H+ + Pyruvate  (cytosol)
   Genes: 702434.4.148_2_5.peg or 702434.4.149_1.peg

3. anthranilate phosphoribosyltransferase, EC 2.4.2.18
   anthranilate + 5-Phospho-alpha-D-ribose 1-diphosphate → Diphosphate + N-(5-Phospho-D-ribosyl)anthranilate  (cytosol)
   Genes: 702434.4.148_2_5.peg

4. phosphoribosylanthranilate isomerase, EC 5.3.1.24
   N-(5-Phospho-D-ribosyl)anthranilate ⇌ 1-(2-Carboxyphenylamino)-1-deoxy-D-ribulose 5-phosphate  (cytosol)
   Genes: 702434.4.147_9_6.peg

5. indole-3-glycerol-phosphate synthase, EC 4.1.1.48
   1-(2-Carboxyphenylamino)-1-deoxy-D-ribulose 5-phosphate + H+ → C-(3-Indolyl)-glycerol 3-phosphate + CO2 + H2O  (cytosol)
   Genes: 702434.4.147_9_6.peg

6. tryptophan synthase (indoleglycerol phosphate), EC 4.2.1.20
   C-(3-Indolyl)-glycerol 3-phosphate + L-serine → Glyceraldehyde 3-phosphate + H2O + L-tryptophan  (cytosol)
   Genes: 702434.4.145_10.peg or 702434.4.146_11.peg

7. (1S,2R)-1-C-(indol-3-yl)glycerol 3-phosphate, EC 4.2.1.20
   C-(3-Indolyl)-glycerol 3-phosphate ⇌ Glyceraldehyde 3-phosphate + Indole  (cytosol)
   Genes: EC4191_RS0100760 and EC4191_RS0100765

8. tryptophan synthase (indole), EC 4.2.1.122, 4.2.1.20
   Indole + L-serine → H2O + L-tryptophan  (cytosol)
   Genes: EC4191_RS0100760 and EC4191_RS0100765

9. Tryptophan 2-monooxygenase, EC 1.13.12.3
   O2 + L-tryptophan → CO2 + H2O + Indole-3-acetamide  (cytosol)

10. Tryptophanase (L-tryptophan) irreversible
   H2O + L-tryptophan → Indole + Ammonium + Pyruvate  (cytosol)

11. anthranilate synthase 2, EC 4.1.3.27
   chorismate + Ammonium → anthranilate + H2O + H+ + Pyruvate  (cytosol)
   Genes: EC4191_RS0100775 and EC4191_RS0100780

Genes: EC4191_RS0110625, EC4191_RS0119810, EC4191_RS0102195, 702434.4.148_2_5.peg, 702434.4.149_1.peg, EC4191_RS0100775, EC4191_RS0100780, 702434.4.147_9_6.peg, 702434.4.145_10.peg, 702434.4.146_11.peg, EC4191_RS0100760, EC4191_RS0100765

Subsystem: Tryptophan metabolism